Phenylalanine, tyrosine and tryptophan biosynthesis in Shewanella mangrovi
Subsystem of 1515746.3 (emmamglass/ProbioticsAndWomensHealth), a genome-scale metabolic model of Shewanella mangrovi. It holds 19 reactions and 23 genes.
The model file names no subsystems; reactions are grouped by the subsystem or pathway that their identifiers have in BiGG, VMH, KEGG or MetaCyc, so a group may be only a fragment of its pathway.
Gene identifiers with a prefix, such as puv:PUV_21100, appear to be sequence matches in KEGG and can belong to other species.

- Shikimate + NADP <-> NADPH + H+ + 3-Dehydroshikimate in the cytosol. Shikimate 5-Dehydrogenase (EC 1.1.1.25, 1.1.1.282), encoded by puv:PUV_21100 or ptp:RCA23_c30470 or salg:BS332_07085.
- 5-Dehydroquinate <-> 3-Dehydroshikimate + H2O in the cytosol. 3-DEHYDROQUINATE-DEHYDRATASE-RXN (EC 4.2.1.10), encoded by puv:PUV_21100 or son:SO_0512.
- H2O + Phosphoenolpyruvate + D-Erythrose4-phosphate -> DAHP + Phosphate in the cytosol. Dahpsyn-Rxn.N (EC 2.5.1.54, 4.1.2.15), encoded by kim:G3T16_16335 or salg:BS332_12385 or salg:BS332_01070 or salg:BS332_19550.
- DAHP -> Phosphate + 5-Dehydroquinate in the cytosol. 3-Dehydroquinate-Synthase-Rxn.D (EC 4.2.3.4), encoded by salg:BS332_08915.
- ATP + Shikimate <-> 3-phosphoshikimate + ADP + H+ in the cytosol. ATP:shikimate 3-phosphotransferase (EC 2.7.1.71), encoded by salg:BS332_08910.
- Phosphoenolpyruvate + 3-phosphoshikimate -> Phosphate + 5-O--1-Carboxyvinyl-3-phosphoshikimate in the cytosol. 3-Phosphoshikimate 1-Carboxyvinyltransferase (EC 2.5.1.19), encoded by skh:STH12_01411.
- 5-O--1-Carboxyvinyl-3-phosphoshikimate -> Phosphate + Chorismate in the cytosol. Chorismate Synthase (EC 4.2.3.5), encoded by smav:CFF01_07225 or brv:CFK39_00005.
- L-Glutamine + Chorismate -> Anthranilate + Pyruvate + L-Glutamate + H+ in the cytosol. ANS (EC 4.1.3.27), encoded by salg:BS332_15860 or salg:BS332_15855.
- Anthranilate + PRPP -> PPi + H+ + N-5-phosphoribosyl-anthranilate in the cytosol. ANPRT (EC 2.4.2.18), encoded by daa:AKL17_1428 or swp:swp_1921.
- N-5-phosphoribosyl-anthranilate <-> 1-(2-carboxyphenylamino)-1-deoxyribulose 5-phosphate in the cytosol. Pra Isomerase (EC 5.3.1.24), encoded by skh:STH12_01867.
- 1-(2-carboxyphenylamino)-1-deoxyribulose 5-phosphate + H+ -> CO2 + Indoleglycerol phosphate + H2O in the cytosol. 1-(2-Carboxyphenylamino)-1-deoxy-D-ribulose-5-phosphate (EC 4.1.1.48), encoded by skh:STH12_01867.
- Indoleglycerol phosphate <-> indol + Glyceraldehyde3-phosphate in the cytosol. (1S,2R)-1-C-(Indol-3-Yl)Glycerol 3-Phosphate D-Glyceraldehyde-3-Phosphate-Lyase (EC 4.1.2.8, 4.2.1.20), encoded by sdn:Sden_2454 or skh:STH12_01869.
- L-Serine + indol -> L-Tryptophan + H2O in the cytosol. L-Serine hydro-lyase (adding indoleglycerol-phosphate) (EC 4.2.1.122, 4.2.1.20), encoded by sdn:Sden_2454 or skh:STH12_01869.
- NH3 + Chorismate -> H2O + Pyruvate + H+ + Anthranilate in the cytosol. Chorismate Pyruvate-Lyase (Amino-Accepting; Anthranilate-Forming) (EC 4.1.3.27), encoded by salg:BS332_15860 or salg:BS332_15855.
- Chorismate -> Prephenate in the cytosol. Chorismate Mutase (EC 5.4.99.5), encoded by sbt:Sbal678_1322 or salg:BS332_01040.
- Prephenate + NAD -> p-hydroxyphenylpyruvate + NADH + CO2 in the cytosol. Prephenate Dehydrogenase (EC 1.3.1.12), encoded by sbt:Sbal678_1322.
- H+ + Prephenate -> Phenylpyruvate + H2O + CO2 in the cytosol. Prephenate Dehydratase (EC 4.2.1.51, 4.2.1.91), encoded by salg:BS332_01040.
- Oxaloacetate + Pretyrosine <-> L-Aspartate + Prephenate in the cytosol. L-arogenate:2-oxoglutarate aminotransferase (EC 2.6.1.57, 2.6.1.78), encoded by salg:BS332_18115.
- Pretyrosine + H+ -> L-Phenylalanine + H2O + CO2 in the cytosol. L-Arogenate hydro-lyase (decarboxylating) (EC 4.2.1.51, 4.2.1.91), encoded by salg:BS332_01040.

Genes: skh:STH12_01867, puv:PUV_21100, son:SO_0512, ptp:RCA23_c30470, salg:BS332_07085, salg:BS332_15860, salg:BS332_15855, kim:G3T16_16335, salg:BS332_12385, salg:BS332_01070, salg:BS332_19550, smav:CFF01_07225, brv:CFK39_00005, salg:BS332_08915, sbt:Sbal678_1322, salg:BS332_01040, salg:BS332_08910, salg:BS332_18115, skh:STH12_01411, sdn:Sden_2454, skh:STH12_01869, daa:AKL17_1428, swp:swp_1921